Gut microbiome atlas model msp_0936c: Fatty acid biosynthesis
Organism: Helicobacter winghamensis (metagenomic species pangenome msp_0936c)
25 reactions.
The model file names no subsystems; reactions are grouped by the subsystem or pathway that their identifiers have in BiGG, VMH, KEGG or MetaCyc, so a group may be only a fragment of its pathway.

1. Acetyl-CoA:carbon-dioxide ligase (ADP-forming), EC 6.4.1.2
   ATP + Acetyl-CoA + H2CO3 ⇌ ADP + Phosphate + H+ + Malonyl-CoA  (cytosol)

2. malonyl-ACP:[acyl-carrier-protein] transferase, EC 2.3.1.0, 2.3.1.39, 2.3.1.85, 2.3.1.86
   Malonyl-CoA + ACP ⇌ CoA + Malonyl-acyl-carrierprotein-  (cytosol)

3. Octanoyl-[acyl-carrier protein]:malonyl-[acyl-carrier-protein], EC 2.3.1.41, 2.3.1.85, 2.3.1.86, 2.3.1.179, 2.3.1.180
   H+ + Octanoyl-ACP + Malonyl-acyl-carrierprotein- → CO2 + 3-oxodecanoyl-acp + ACP  (cytosol)

4. (3R)-3-Hydroxydecanoyl-[acyl-carrier-protein]:NADP+ oxidoreductase, EC 1.1.1.100, 2.3.1.85, 2.3.1.86
   NADPH + H+ + 3-oxodecanoyl-acp → NADP + (R)-3-Hydroxydecanoyl-[acyl-carrier protein]  (cytosol)

5. (3R)-3-Hydroxybutanoyl-[acyl-carrier-protein] hydro-lyase, EC 2.3.1.85, 2.3.1.86, 4.2.1.58, 4.2.1.60, 4.2.1.61
   (R)-3-Hydroxydecanoyl-[acyl-carrier protein] ⇌ H2O + (2E)-Decenoyl-[acp]  (cytosol)

6. Tetradecanoyl-[acyl-carrier protein]:malonyl-[acyl-carrier-protein], EC 2.3.1.41, 2.3.1.85, 2.3.1.86, 2.3.1.179, 2.3.1.180
   H+ + Myristoyl-ACP + Malonyl-acyl-carrierprotein- → CO2 + 3-oxohexadecanoyl-acp + ACP  (cytosol)

7. (3R)-3-Hydroxypalmitoyl-[acyl-carrier-protein]:NADP+ oxidoreductase, EC 1.1.1.100, 2.3.1.85, 2.3.1.86
   NADPH + H+ + 3-oxohexadecanoyl-acp → NADP + R-3-hydroxypalmitoyl-acyl-carrierprotein-  (cytosol)

8. (3R)-3-Hydroxypalmitoyl-[acyl-carrier-protein] hydro-lyase, EC 2.3.1.85, 2.3.1.86, 4.2.1.61
   R-3-hydroxypalmitoyl-acyl-carrierprotein- ⇌ H2O + (2E)-Hexadecenoyl-[acp]  (cytosol)

9. dodecanoyl-[acyl-carrier-protein]:malonyl-[acyl-carrier-protein], EC 2.3.1.41, 2.3.1.85, 2.3.1.86, 2.3.1.179, 2.3.1.180
   H+ + Dodecanoyl-ACP + Malonyl-acyl-carrierprotein- → CO2 + 3-oxotetradecanoyl-acp + ACP  (cytosol)

10. (3R)-3-Hydroxytetradecanoyl-[acyl-carrier-protein]:NADP+, EC 1.1.1.100, 2.3.1.85, 2.3.1.86
   NADPH + H+ + 3-oxotetradecanoyl-acp → NADP + HMA  (cytosol)

11. (3R)-3-Hydroxypalmitoyl-[acyl-carrier-protein] hydro-lyase, EC 2.3.1.85, 2.3.1.86, 4.2.1.61
   HMA ⇌ H2O + (2E)-Tetradecenoyl-[acp]  (cytosol)

12. butyryl-[acyl-carrier protein]:malonyl-[acyl-carrier-protein], EC 2.3.1.41, 2.3.1.85, 2.3.1.86, 2.3.1.179, 2.3.1.180
   H+ + Butyryl-ACP + Malonyl-acyl-carrierprotein- → CO2 + 3-Oxohexanoyl-[acp] + ACP  (cytosol)

13. (3R)-3-Hydroxyhexanoyl-[acyl-carrier-protein]:NADP+ oxidoreductase, EC 1.1.1.100, 2.3.1.85, 2.3.1.86
   NADPH + H+ + 3-Oxohexanoyl-[acp] → NADP + D-3-Hydroxyhexanoyl-[acp]  (cytosol)

14. (3R)-3-Hydroxybutanoyl-[acyl-carrier-protein] hydro-lyase, EC 2.3.1.85, 2.3.1.86, 4.2.1.58
   D-3-Hydroxyhexanoyl-[acp] ⇌ H2O + (2E)-Hexenoyl-[acp]  (cytosol)

15. Acyl-[acyl-carrier-protein]:malonyl-[acyl-carrier-protein], EC 2.3.1.41, 2.3.1.85, 2.3.1.86, 2.3.1.179, 2.3.1.180
   H+ + Malonyl-acyl-carrierprotein- + Acetyl-ACP → CO2 + Acetoacetyl-ACP + ACP  (cytosol)

16. (3R)-3-Hydroxybutanoyl-[acyl-carrier protein]:NADP+ oxidoreductase, EC 1.1.1.100, 2.3.1.85, 2.3.1.86
   NADP + (R)-3-Hydroxybutanoyl-[acyl-carrier protein] ⇌ NADPH + H+ + Acetoacetyl-ACP  (cytosol)

17. Decanoyl-[acyl-carrier protein]:malonyl-[acyl-carrier-protein], EC 2.3.1.41, 2.3.1.85, 2.3.1.86, 2.3.1.179, 2.3.1.180
   H+ + Decanoyl-ACP + Malonyl-acyl-carrierprotein- → CO2 + 3-oxododecanoyl-acp + ACP  (cytosol)

18. (3R)-3-Hydroxydodecanoyl-[acyl-carrier-protein]:NADP+ oxidoreductase, EC 1.1.1.100, 2.3.1.85, 2.3.1.86
   NADPH + H+ + 3-oxododecanoyl-acp → NADP + D-3-Hydroxydodecanoyl-[acp]  (cytosol)

19. (3R)-3-Hydroxybutanoyl-[acyl-carrier-protein] hydro-lyase, EC 2.3.1.85, 2.3.1.86, 4.2.1.58, 4.2.1.60, 4.2.1.61
   D-3-Hydroxydodecanoyl-[acp] ⇌ H2O + (2E)-Dodecenoyl-[acp]  (cytosol)

20. hexanoyl-[acyl-carrier protein]:malonyl-[acyl-carrier-protein], EC 2.3.1.41, 2.3.1.85, 2.3.1.86, 2.3.1.179, 2.3.1.180
   H+ + Hexanoyl-ACP + Malonyl-acyl-carrierprotein- → CO2 + 3-oxooctanoyl-acp + ACP  (cytosol)

21. (3R)-3-Hydroxyoctanoyl-[acyl-carrier-protein]:NADP+ oxidoreductase, EC 1.1.1.100, 2.3.1.85, 2.3.1.86
   NADPH + H+ + 3-oxooctanoyl-acp → NADP + (R)-3-Hydroxyoctanoyl-[acyl-carrier protein]  (cytosol)

22. (3R)-3-Hydroxybutanoyl-[acyl-carrier-protein] hydro-lyase, EC 2.3.1.85, 2.3.1.86, 4.2.1.58, 4.2.1.59, 4.2.1.61
   (R)-3-Hydroxyoctanoyl-[acyl-carrier protein] ⇌ H2O + (2E)-Octenoyl-[acp]  (cytosol)

23. (3R)-3-Hydroxybutanoyl-[acyl-carrier-protein] hydro-lyase, EC 4.2.1.58
   (R)-3-Hydroxybutanoyl-[acyl-carrier protein] ⇌ H2O + But-2-enoyl-[acyl-carrier protein]  (cytosol)

24. 3oxoacyl-acp reductase (c18:0), EC 1.1.1.100
   NADPH + H+ + 3-Oxostearoyl-[acp] → NADP + 3-Hydroxystearoyl-[acp]  (cytosol)

25. 3hydroxyacyl-acp dehydratase (c18:0), EC 4.2.1.-
   H2O + (2E)-Octadecenoyl-[acp] → 3-Hydroxystearoyl-[acp]  (cytosol)